Cardiolipin Biosynthesis CL(i-13:0/15:0/a-15:0/23:0) (SMP0680347)

Organism: Rattus norvegicus
Category: Metabolite Pathway / Metabolic
Propagated by homology from SMP0232781

Summary:
Cardiolipin (CL) is an important component of the inner mitochondrial membrane where it constitutes about 20% of the total lipid composition. It is essential for the optimal function of numerous enzymes that are involved in mitochondrial energy metabolism (Wikipedia). Cardiolipin biosynthesis occurs mainly in the mitochondria, but there also exists an alternative synthesis route for CDP-diacylglycerol that takes place in the endoplasmic reticulum. This second route may supplement this pathway. All membrane-localized enzymes are coloured dark green in the image. First, dihydroxyacetone phosphate (or glycerone phosphate) from glycolysis is used by the cytosolic enzyme glycerol-3-phosphate dehydrogenase [NAD(+)] to synthesize sn-glycerol 3-phosphate. Second, the mitochondrial outer membrane enzyme glycerol-3-phosphate acyltransferase esterifies an acyl-group to the sn-1 position of sn-glycerol 3-phosphate to form 1-acyl-sn-glycerol 3-phosphate (lysophosphatidic acid or LPA). Third, the enzyme 1-acyl-sn-glycerol-3-phosphate acyltransferase converts LPA into phosphatidic acid (PA or 1,2-diacyl-sn-glycerol 3-phosphate) by esterifying an acyl-group to the sn-2 position of the glycerol backbone. PA is then transferred to the inner mitochondrial membrane to continue cardiolipin synthesis. Fourth, magnesium-dependent phosphatidate cytidylyltransferase catalyzes the conversion of PA into CDP-diacylglycerol. Fifth, CDP-diacylglycerol--glycerol-3-phosphate 3-phosphatidyltransferase synthesizes phosphatidylglycerophosphate (PGP). Sixth, phosphatidylglycerophosphatase and protein-tyrosine phosphatase dephosphorylates PGP to form phosphatidylglycerol (PG). Last, cardiolipin synthase catalyzes the synthesis of cardiolipin by transferring a phosphatidyl group from a second CDP-diacylglycerol to PG. It requires a divalent metal cation cofactor.

References:
PMID 15057822, PMID 22673903, PMID 15489334, PMID 15632090